Cardiolipin Biosynthesis CL(18:1(11Z)/18:1(11Z)/22:5(7Z,10Z,13Z,16Z,19Z)/22:5(4Z,7Z,10Z,13Z,16Z)) (SMP0078791, PW079807)

Organism: Bos taurus
Category: Metabolic

Summary
Cardiolipin (CL) is an important component of the inner mitochondrial membrane where it constitutes about 20% of the total lipid composition. It is essential for the optimal function of numerous enzymes that are involved in mitochondrial energy metabolism. (Wikipedia) Cardiolipin biosynthesis occurs mainly in the mitochondria, but there also exists an alternative synthesis route for CDP-diacylglycerol that takes place in the endoplasmic reticulum. This second route may supplement this pathway. All membrane-localized enzymes are coloured dark green in the image. First, dihydroxyacetone phosphate (or glycerone phosphate) from glycolysis is used by the cytosolic enzyme glycerol-3-phosphate dehydrogenase [NAD(+)] to synthesize sn-glycerol 3-phosphate. Second, the mitochondrial outer membrane enzyme glycerol-3-phosphate acyltransferase esterifies an acyl-group to the sn-1 position of sn-glycerol 3-phosphate to form 1-acyl-sn-glycerol 3-phosphate (lysophosphatidic acid or LPA). Third, the enzyme 1-acyl-sn-glycerol-3-phosphate acyltransferase converts LPA into phosphatidic acid (PA or 1,2-diacyl-sn-glycerol 3-phosphate) by esterifying an acyl-group to the sn-2 position of the glycerol backbone. PA is then transferred to the inner mitochondrial membrane to continue cardiolipin synthesis. Fourth, magnesium-dependent phosphatidate cytidylyltransferase catalyzes the conversion of PA into CDP-diacylglycerol. Fifth, CDP-diacylglycerol--glycerol-3-phosphate 3-phosphatidyltransferase synthesizes phosphatidylglycerophosphate (PGP). Sixth, phosphatidylglycerophosphatase and protein-tyrosine phosphatase dephosphorylates PGP to form phosphatidylglycerol (PG). Last, cardiolipin synthase catalyzes the synthesis of cardiolipin by transferring a phosphatidyl group from a second CDP-diacylglycerol to PG. It requires a divalent metal cation cofactor.

Proteins
Glycerol-3-phosphate dehydrogenase [NAD(+)], cytoplasmic (GPD1, Q5EA88); Phosphatidate cytidylyltransferase 2 (CDS2, A0JNC1); Dihydroxyacetone phosphate acyltransferase (GNPAT, A4IF87); CDP-diacylglycerol--glycerol-3-phosphate 3-phosphatidyltransferase, mitochondrial (PGS1, Q2KJ28); CRLS1 protein (CRLS1, A5PJS7); Protein tyrosine phosphatase, mitochondrial 1 (PTPMT1, Q2NKZ7); 1-acyl-sn-glycerol-3-phosphate acyltransferase delta (AGPAT4, Q5E9R2)

Metabolites
CDP-DG(18:1(11Z)/18:1(11Z)); CDP-DG(22:5(7Z,10Z,13Z,16Z,19Z)/22:5(4Z,7Z,10Z,13Z,16Z)); CL(18:1(11Z)/18:1(11Z)/22:5(7Z,10Z,13Z,16Z,19Z)/22:5(4Z,7Z,10Z,13Z,16Z)); Coenzyme A; Cytidine monophosphate; Cytidine triphosphate; Dihydroxyacetone phosphate; Glycerol 3-phosphate; Hydrogen Ion; LPA(18:1(11Z)/0:0); NAD; NADH; PA(18:1(11Z)/18:1(11Z)); PG(18:1(11Z)/18:1(11Z)); PGP(18:1(11Z)/18:1(11Z)); Phosphate; Pyrophosphate; Water; cis-Vaccenoyl-CoA

Reactions and transport
1. NADH + Dihydroxyacetone phosphate + Hydrogen Ion => NAD + Glycerol 3-phosphate; enzyme: Glycerol-3-phosphate dehydrogenase [NAD(+)], cytoplasmic (GPD1)
2. Glycerol 3-phosphate + cis-Vaccenoyl-CoA => Coenzyme A + LPA(18:1(11Z)/0:0); enzyme: Dihydroxyacetone phosphate acyltransferase (GNPAT)
3. LPA(18:1(11Z)/0:0) + cis-Vaccenoyl-CoA => Coenzyme A + PA(18:1(11Z)/18:1(11Z)); enzyme: 1-acyl-sn-glycerol-3-phosphate acyltransferase delta (AGPAT4)
4. Transport: PA(18:1(11Z)/18:1(11Z)) [Mitochondrial Outer Membrane] => PA(18:1(11Z)/18:1(11Z)) [Mitochondrial Inner Membrane]
5. Cytidine triphosphate + PA(18:1(11Z)/18:1(11Z)) => Pyrophosphate + CDP-DG(18:1(11Z)/18:1(11Z)); enzyme: Phosphatidate cytidylyltransferase 2 (CDS2); EC 2.7.7.41
6. CDP-DG(18:1(11Z)/18:1(11Z)) + Glycerol 3-phosphate => Cytidine monophosphate + PGP(18:1(11Z)/18:1(11Z)); enzyme: CDP-diacylglycerol--glycerol-3-phosphate 3-phosphatidyltransferase, mitochondrial (PGS1); EC 2.7.8.5
7. Water + PGP(18:1(11Z)/18:1(11Z)) => Phosphate + PG(18:1(11Z)/18:1(11Z)); enzyme: Protein tyrosine phosphatase, mitochondrial 1 (PTPMT1)
8. CDP-DG(22:5(7Z,10Z,13Z,16Z,19Z)/22:5(4Z,7Z,10Z,13Z,16Z)) + PG(18:1(11Z)/18:1(11Z)) => Cytidine monophosphate + CL(18:1(11Z)/18:1(11Z)/22:5(7Z,10Z,13Z,16Z,19Z)/22:5(4Z,7Z,10Z,13Z,16Z)); enzyme: CRLS1 protein (CRLS1)

Linked pathways
Glycolysis via Dihydroxyacetone phosphate